Shewanella_oneidensis_MR-1_SEED_model (cdanielmachado/carveme_paper): Glutathione metabolism
Organism: Shewanella oneidensis
8 reactions and 16 genes.
The model file names no subsystems; reactions are grouped by the subsystem or pathway that their identifiers have in BiGG, VMH, KEGG or MetaCyc, so a group may be only a fragment of its pathway.

1. trypanothione:hydroperoxide oxidoreductase (rxn12052_c0), EC 1.11.1.15
   TSH + ROOH <=> H2O + TSST + ROH  (cytosol_0)
   Genes: SO1381

2. gamma-L-Glutamyl-L-cysteine:glycine ligase (ADP-forming) (rxn00351_c0), EC 6.3.2.3
   ATP + Glycine + gamma-Glutamylcysteine => ADP + Phosphate + GSH + H+  (cytosol_0)
   Genes: SO0831

3. Glutathione:hydrogen-peroxide oxidoreductase (rxn00205_c0), EC 1.11.1.9
   H2O2 + 2 GSH => 2 H2O + Oxidized glutathione  (cytosol_0)
   Genes: SO3349 or SO3349

4. glutathione:NADP+ oxidoreductase (rxn00086_c0), EC 1.6.4.2, 1.8.1.7
   NADP + 2 GSH <=> NADPH + H+ + Oxidized glutathione  (cytosol_0)
   Genes: SO4702

5. Thiosulfate:thiol sulfurtransferase (rxn06060_c0), EC 2.8.1.3
   2 GSH + H2S2O3 <=> H+ + Sulfite + Oxidized glutathione + H2S  (cytosol_0)
   Genes: SO4413

6. glutathione gamma glutamylaminopeptidase (rxn00350_c0), EC 2.3.2.2, 3.4.19.13
   H2O + GSH <=> L-Glutamate + Cys-Gly  (cytosol_0)
   Genes: SO0741 or SO1952

7. L-Glutamate:L-cysteine gamma-ligase (ADP-forming) (rxn00646_c0), EC 6.3.2.2
   ATP + L-Glutamate + L-Cysteine => ADP + Phosphate + H+ + gamma-Glutamylcysteine  (cytosol_0)
   Genes: SO3559

8. L cysteinylglycine dipeptidase (rxn00650_c0), EC 3.4.11.1, 3.4.11.2, 3.4.11.23
   H2O + Cys-Gly <=> Glycine + L-Cysteine  (cytosol_0)
   Genes: SO1627 or (SO1368 or SO0959) or (SO1059 or SO2600) or SO1115 or SO2115 or SO0876 or SO2115